One subsystem of Lreu_py_te (Lactobacillus_reuteri_MM41A_GEM), a genome-scale metabolic model of Limosilactobacillus reuteri: 4 reactions and 4 genes.
The model file names no subsystems; reactions are grouped by the subsystem or pathway that their identifiers have in BiGG, VMH, KEGG or MetaCyc, so a group may be only a fragment of its pathway.

1. Hydroxymethylglutaryl CoA reductase, EC 1.1.1.34
   CoA + (R)-mevalonate + 2 NADP+ ⇌ 2 H+ + Hydroxymethylglutaryl-CoA + 2 NADPH  (cytosol)
   Genes: MBLCLPDI_00223

2. mevalonate kinase (atp), EC 2.7.1.36
   ATP(4-) + (R)-mevalonate → (R)-5-phosphonatomevalonate(3-) + ADP + H+  (cytosol)
   Genes: MBLCLPDI_01002

3. phosphomevalonate kinase, EC 2.7.4.2
   (R)-5-phosphonatomevalonate(3-) + ATP(4-) → (R)-5-Diphosphomevalonate + ADP  (cytosol)
   Genes: MBLCLPDI_01000

4. diphosphomevalonate decarboxylase, EC 4.1.1.33
   (R)-5-Diphosphomevalonate + ATP(4-) → ADP + CO2 + Isopentenyl diphosphate + phosphate  (cytosol)
   Genes: MBLCLPDI_01001

Subsystem: Sterol Biosynthesis